A KEGG organism pathway
Organism: Enterobacteriaceae bacterium bta3-1 (Prokaryotes > Bacteria > Enterobacteria > unclassified Enterobacteriaceae)
Genes are placed on KEGG's reference pathway by orthology. The organism may not use every step.
Only part of this genome's gene assignments is listed here.

Reaction sequence 1:
1) D-Galactose <=> alpha-D-Galactose (R10619, EC 5.1.3.3). Catalysed by aldose 1-epimerase: F652_2780.
2) alpha-D-Galactose => alpha-D-Galactose 1-phosphate. ATP + alpha-D-Galactose <=> ADP + alpha-D-Galactose 1-phosphate (R01092, EC 2.7.1.6). Catalysed by galactokinase: F652_417.
3) alpha-D-Galactose 1-phosphate + UDP-glucose <=> UDP-alpha-D-galactose + D-Glucose 1-phosphate. UDP-glucose + alpha-D-Galactose 1-phosphate <=> D-Glucose 1-phosphate + UDP-alpha-D-galactose (R00955, EC 2.7.7.12). Catalysed by UDPglucose--hexose-1-phosphate uridylyltransferase: F652_418.
4) UDP-alpha-D-galactose <=> UDP-glucose. UDP-glucose <=> UDP-alpha-D-galactose (R00291, EC 5.1.3.2). Catalysed by UDP-glucose 4-epimerase: F652_419.

Further reactions:
UDP-alpha-D-galactose <=> UDP-alpha-D-galactofuranose (R00505, EC 5.4.99.9). Catalysed by UDP-galactopyranose mutase: F652_1767.
D-Galactonate => 2-Dehydro-3-deoxy-D-galactonate. D-Galactonate <=> 2-Dehydro-3-deoxy-D-galactonate + H2O (R03033, EC 4.2.1.6). Catalysed by galactonate dehydratase: F652_3418.
2-Dehydro-3-deoxy-D-galactonate => 2-Dehydro-3-deoxy-6-phospho-D-galactonate. ATP + 2-Dehydro-3-deoxy-D-galactonate <=> ADP + 2-Dehydro-3-deoxy-6-phospho-D-galactonate (R03387, EC 2.7.1.58). Catalysed by 2-dehydro-3-deoxygalactonokinase: F652_2941.
D-Tagatose <=> D-Tagatose 6-phosphate. ATP + D-Tagatose <=> ADP + D-Tagatose 6-phosphate (R02927, EC 2.7.1.101). Catalysed by tagatose kinase: F652_2347.
D-Tagatose 6-phosphate <=> D-Tagatose 1,6-bisphosphate. D-Tagatose 6-phosphate + ATP <=> D-Tagatose 1,6-bisphosphate + ADP (R03236, EC 2.7.1.11). Catalysed by 6-phosphofructokinase 1: F652_3497; 6-phosphofructokinase 2: F652_1394.
D-Tagatose 1,6-bisphosphate <=> Glycerone phosphate + D-Glyceraldehyde 3-phosphate (R01069, EC 4.1.2.40). Catalysed by D-tagatose-1,6-bisphosphate aldolase subunit GatZ/KbaZ: gatZ (F652_2341), agaZ (F652_36).
D-Tagatose 6-phosphate <=> D-Tagatose 1,6-bisphosphate. CTP + D-Tagatose 6-phosphate <=> CDP + D-Tagatose 1,6-bisphosphate (R03237, EC 2.7.1.11). Catalysed by 6-phosphofructokinase 1: F652_3497; 6-phosphofructokinase 2: F652_1394.
D-Tagatose 6-phosphate <=> D-Tagatose 1,6-bisphosphate. UTP + D-Tagatose 6-phosphate <=> UDP + D-Tagatose 1,6-bisphosphate (R03238, EC 2.7.1.11). Catalysed by 6-phosphofructokinase 1: F652_3497; 6-phosphofructokinase 2: F652_1394.
D-Tagatose 6-phosphate <=> D-Tagatose 1,6-bisphosphate. ITP + D-Tagatose 6-phosphate <=> IDP + D-Tagatose 1,6-bisphosphate (R03239, EC 2.7.1.11). Catalysed by 6-phosphofructokinase 1: F652_3497; 6-phosphofructokinase 2: F652_1394.
Galactitol => Galactitol 1-phosphate. Galactitol + Protein N(pi)-phospho-L-histidine <=> Galactitol 1-phosphate + Protein histidine (R05570, EC 2.7.1.200). Catalysed by galactitol PTS system EIIA component: F652_2340; galactitol PTS system EIIB component: F652_123, F652_2339; galactitol PTS system EIIC component: F652_121, F652_2139, F652_2338.
Galactitol 1-phosphate => D-Tagatose 6-phosphate. Galactitol 1-phosphate + NAD+ <=> D-Tagatose 6-phosphate + NADH + H+ (R05571, EC 1.1.1.251). Catalysed by galactitol-1-phosphate 5-dehydrogenase: F652_2337.
D-Galactose <=> D-Tagatose (R13545, EC 5.3.1.4). Catalysed by L-arabinose isomerase: F652_1323.
Lactose => alpha-D-Glucose + D-Galactose. Lactose + H2O <=> alpha-D-Glucose + D-Galactose (R01678, EC 3.2.1.23). Catalysed by beta-galactosidase: F652_473.
alpha-D-Glucose <=> alpha-D-Glucose 6-phosphate. ATP + alpha-D-Glucose <=> ADP + alpha-D-Glucose 6-phosphate (R01786, EC 2.7.1.2). Catalysed by glucokinase: F652_512.
Galactan => D-Galactose. Galactan + H2O <=> D-Galactose + Galactan (R01105, EC 3.2.1.23). Catalysed by beta-galactosidase: F652_473.
alpha-D-Galactosyl-(1->3)-1D-myo-inositol <=> D-Galactose + myo-Inositol. alpha-D-Galactosyl-(1->3)-1D-myo-inositol + H2O <=> myo-Inositol + D-Galactose (R01194, EC 3.2.1.22). Catalysed by alpha-galactosidase: F652_32.
Raffinose => Sucrose. Raffinose + H2O <=> D-Galactose + Sucrose (R01103, EC 3.2.1.22). Catalysed by alpha-galactosidase: F652_32.
Sucrose => D-Glucose + D-Fructose. Sucrose + H2O <=> D-Fructose + D-Glucose (R00801, EC 3.2.1.20). Catalysed by alpha-glucosidase: F652_1889.
Melibiose => D-Galactose + D-Glucose. Melibiose + H2O <=> D-Galactose + D-Glucose (R01101, EC 3.2.1.22). Catalysed by alpha-galactosidase: F652_32.
Stachyose => D-Galactose + Raffinose. Stachyose + H2O <=> Raffinose + D-Galactose (R03634, EC 3.2.1.22). Catalysed by alpha-galactosidase: F652_32.
D-Gal alpha 1->6D-Gal alpha 1->6D-Glucose => Melibiose + D-Galactose. D-Gal alpha 1->6D-Gal alpha 1->6D-Glucose + H2O <=> D-Galactose + Melibiose (R05549, EC 3.2.1.22). Catalysed by alpha-galactosidase: F652_32.
D-Glucose 1-phosphate <=> alpha-D-Glucose 6-phosphate (R00959, EC 5.4.2.2). Catalysed by phosphoglucomutase: F652_360.
3-beta-D-Galactosyl-sn-glycerol <=> Glycerol + D-Galactose. 3-beta-D-Galactosyl-sn-glycerol + H2O <=> D-Galactose + Glycerol (R01104, EC 3.2.1.22). Catalysed by alpha-galactosidase: F652_32.
Epimelibiose <=> D-Mannose + D-Galactose. Epimelibiose + H2O <=> D-Mannose + D-Galactose (R01329, EC 3.2.1.22). Catalysed by alpha-galactosidase: F652_32.
Melibiitol <=> D-Sorbitol + D-Galactose. Melibiitol + H2O <=> D-Sorbitol + D-Galactose (R02926, EC 3.2.1.22). Catalysed by alpha-galactosidase: F652_32.
N-Acetyl-D-galactosamine => N-Acetyl-D-galactosamine 6-phosphate. N-Acetyl-D-galactosamine + Protein N(pi)-phospho-L-histidine <=> N-Acetyl-D-galactosamine 6-phosphate + Protein histidine (R08366, EC 2.7.1.-). Catalysed by N-acetylgalactosamine PTS system EIIA component: F652_3681, F652_41; N-acetylgalactosamine PTS system EIIB component: F652_38; N-acetylgalactosamine PTS system EIIC component: F652_39; N-acetylgalactosamine PTS system EIID component: F652_40.
D-Galactosamine => D-Galactosamine 6-phosphate. D-Galactosamine + Protein N(pi)-phospho-L-histidine <=> D-Galactosamine 6-phosphate + Protein histidine (R08367, EC 2.7.1.-). Catalysed by N-acetylgalactosamine PTS system EIIA component: F652_3681, F652_41; galactosamine PTS system EIIB component: F652_3684; galactosamine PTS system EIIC component: F652_3683; galactosamine PTS system EIID component: F652_3682.

The pathway described above: Galactose metabolism - Enterobacteriaceae bacterium bta3-1
KEGG pathway ebb00052
Class: Metabolism > Carbohydrate metabolism

Modules complete in this genome:
Galactonate degradation, De Ley-Doudoroff pathway, galactonate => glycerate-3P (M00552)
Galactose degradation, Leloir pathway, galactose => alpha-D-glucose-1P (M00632)
UDP-Gal biosynthesis, Gal => UDP-Gal (M00554)
UDP-Galf biosynthesis, UDP-Glc => UDP-Galf (M01004)
